Lysine metabolism in an organism or community that the file does not name
Subsystem of SRR9220019.asm1 (Gibbons-Lab/2021_microbiome_course_data), a genome-scale metabolic model of an organism or community that the file does not name. It holds 11 reactions and 11 genes.
The model file names no subsystems; reactions are grouped by the subsystem or pathway that their identifiers have in BiGG, VMH, KEGG or MetaCyc, so a group may be only a fragment of its pathway.

1. 5-aminopentanoate:2-oxoglutarate aminotransferase, EC 2.6.1.48
   5-Aminopentanoate + 2-Oxoglutarate ⇌ L-Glutamate + 5-Oxopentanoate  (cytosol)
   Genes: k141_76_506
   Rhea 10212, 10213; KEGG R02274; MetaNetX MNXR95904

2. Glutarate-semialdehyde:NAD+ oxidoreductase, EC 1.2.1.20
   H2O + NAD+ + 5-Oxopentanoate ⇌ Glutarate + 2 H+ + NADH  (cytosol)
   Genes: k141_44_22 or k141_76_507
   Rhea 12064, 12065; KEGG R02401; MetaNetX MNXR102248

3. Glutaryl-CoA synthetase, EC 6.2.1.6
   ATP + CoA + Glutarate → ADP + Glutaryl-CoA mitochondria + Phosphate  (cytosol)
   Genes: k141_29_147
   Rhea 14169, 14170; KEGG R02402; MetaNetX MNXR100212

4. Glutaryl CoAdihydrolipoamide S succinyltransferase, EC 2.3.1.61
   S-Glutaryldihydrolipoamide + CoA ⇌ Dihydrolipoamide + Glutaryl-CoA mitochondria  (cytosol)
   Genes: k141_29_144 or k141_29_145
   MetaNetX MNXR100213

5. Glutaryl-CoA dehydrogenase (citosol), EC 1.3.8.6, 1.3.99.7
   FAD + Glutaryl-CoA mitochondria + H+ → Crotonoyl-CoA + CO2 + FADH2  (cytosol)
   Genes: k141_98_6
   Rhea 13389, 13390; KEGG R02487; MetaNetX MNXR100293

6. Glutarate hydroxylase
   2-Oxoglutarate + Glutarate + O2 → (S)-2-Hydroxyglutarate + CO2 + Succinate  (cytosol)
   Genes: k141_76_509

7. Lysine racemase, EC 5.1.1.5, 5.1.1.9
   L-Lysine ⇌ D-Lysine  (cytosol)
   Genes: k141_48_47
   Rhea 22864, 22865; KEGG R00460; MetaNetX MNXR101263

8. D Amino acid dehydrogenase
   FAD + H2O + D-Lysine → 6-Amino-2-oxohexanoate + FADH2 + Ammonium  (cytosol)
   Genes: k141_27_17

9. D Lysine2 oxoglutarate aminotransferase
   2-Oxoglutarate + D-Lysine ⇌ 6-Amino-2-oxohexanoate + D-Glutamate  (cytosol)
   Genes: k141_48_48
   Rhea 30875, 30876; MetaNetX MNXR97506

10. D Lysinepyruvate aminotransferase
   D-Lysine + Pyruvate ⇌ 6-Amino-2-oxohexanoate + D-Alanine  (cytosol)
   Genes: k141_48_48
   MetaNetX MNXR97507

11. 2 Oxoadipatelipoamde 2 oxidoreductase decarboxylating and acceptor succinylating, EC 1.2.4.2
   2 Oxoadipate + H+ + Lipoamide → S-Glutaryldihydrolipoamide + CO2  (cytosol)
   Genes: k141_29_145
   MetaNetX MNXR102246